One subsystem of bin.2 (chinnyy/Gapseq_sponge_MAGs), a genome-scale metabolic model of an organism or community that the file does not name: 46 reactions and 4 genes.
The model file names no subsystems; reactions are grouped by the subsystem or pathway that their identifiers have in BiGG, VMH, KEGG or MetaCyc, so a group may be only a fragment of its pathway.

1. Propanoyl-CoA:carbon-dioxide ligase (ADP-forming), EC 6.4.1.3
   ATP + Propionyl-CoA + H2CO3 → H+ + Phosphate + ADP + D-methylmalonyl-CoA  (cytosol)
   Genes: contig_16_1312653_1314062
   KEGG R01859; MetaNetX MNXR103100

2. Butyryl-[acyl-carrier protein]:malonyl-CoA C-acyltransferase(decarboxylating, oxoacyl- and enoyl-reducing), EC 1.3.1.9
   H+ + NADH + But-2-enoyl-[acyl-carrier protein] → NAD + Butyryl-ACP  (cytosol)
   Genes: contig_16_231438_232364
   KEGG R04429; MetaNetX MNXR108883

3. butyryl-[acyl-carrier protein]:malonyl-[acyl-carrier-protein] C-acyltransferase (decarboxylating), EC 2.3.1.179, 2.3.1.41
   H+ + Butyryl-ACP + Malonyl-acyl-carrierprotein- → CO2 + 3-Oxohexanoyl-[acp] + ACP  (cytosol)
   Genes: contig_16_1865657_1864572
   KEGG R04952; MetaNetX MNXR109245

4. (3R)-3-Hydroxyhexanoyl-[acyl-carrier-protein]:NADP+ oxidoreductase, EC 1.1.1.100
   NADP + D-3-Hydroxyhexanoyl-[acp] ⇌ H+ + NADPH + 3-Oxohexanoyl-[acp]  (cytosol)
   Genes: contig_16_1866561_1865902
   KEGG R04953; MetaNetX MNXR94952

5. Tetradecanoyl-[acyl-carrier protein]:malonyl-CoA C-acyltransferase(decarboxylating, oxoacyl- and enoyl-reducing), EC 1.3.1.9
   H+ + NADH + (2E)-Tetradecenoyl-[acp] → NAD + Myristoyl-ACP  (cytosol)
   Genes: contig_16_231438_232364
   KEGG R04966; MetaNetX MNXR109255

6. Tetradecanoyl-[acyl-carrier protein]:malonyl-[acyl-carrier-protein] C-acyltransferase (decarboxylating), EC 2.3.1.179, 2.3.1.41
   H+ + Myristoyl-ACP + Malonyl-acyl-carrierprotein- → CO2 + 3-oxohexadecanoyl-acp + ACP  (cytosol)
   Genes: contig_16_1865657_1864572
   KEGG R04968; MetaNetX MNXR109257

7. (3R)-3-Hydroxypalmitoyl-[acyl-carrier-protein]:NADP+ oxidoreductase, EC 1.1.1.100
   NADP + R-3-hydroxypalmitoyl-acyl-carrierprotein- ⇌ H+ + NADPH + 3-oxohexadecanoyl-acp  (cytosol)
   Genes: contig_16_1866561_1865902
   KEGG R04543; MetaNetX MNXR94946

8. Dodecanoyl-[acyl-carrier protein]:malonyl-CoA C-acyltransferase(decarboxylating, oxoacyl- and enoyl-reducing), EC 1.3.1.9
   H+ + NADH + (2E)-Dodecenoyl-[acp] → NAD + Dodecanoyl-ACP  (cytosol)
   Genes: contig_16_231438_232364
   KEGG R04724; MetaNetX MNXR109080

9. dodecanoyl-[acyl-carrier-protein]:malonyl-[acyl-carrier-protein] C-acyltransferase (decarboxylating), EC 2.3.1.179, 2.3.1.41
   H+ + Dodecanoyl-ACP + Malonyl-acyl-carrierprotein- → CO2 + 3-oxotetradecanoyl-acp + ACP  (cytosol)
   Genes: contig_16_1865657_1864572
   KEGG R04726; MetaNetX MNXR109082

10. (3R)-3-Hydroxytetradecanoyl-[acyl-carrier-protein]:NADP+ oxidoreductase, EC 1.1.1.100
   NADP + HMA ⇌ H+ + NADPH + 3-oxotetradecanoyl-acp  (cytosol)
   Genes: contig_16_1866561_1865902
   KEGG R04566; MetaNetX MNXR94944

11. Octanoyl-[acyl-carrier protein]:malonyl-CoA C-acyltransferase(decarboxylating, oxoacyl- and enoyl-reducing), EC 1.3.1.9
   H+ + NADH + (2E)-Octenoyl-[acp] → NAD + Octanoyl-ACP  (cytosol)
   Genes: contig_16_231438_232364
   KEGG R04958; MetaNetX MNXR109249

12. Octanoyl-[acyl-carrier protein]:malonyl-[acyl-carrier-protein] C-acyltransferase (decarboxylating), EC 2.3.1.179, 2.3.1.41
   H+ + Octanoyl-ACP + Malonyl-acyl-carrierprotein- → CO2 + 3-oxodecanoyl-acp + ACP  (cytosol)
   Genes: contig_16_1865657_1864572
   KEGG R04960; MetaNetX MNXR109251

13. (3R)-3-Hydroxydecanoyl-[acyl-carrier-protein]:NADP+ oxidoreductase, EC 1.1.1.100
   H+ + NADPH + 3-oxodecanoyl-acp → NADP + (R)-3-Hydroxydecanoyl-[acyl-carrier protein]  (cytosol)
   Genes: contig_16_1866561_1865902
   KEGG R04534; MetaNetX MNXR94941

14. Hexanoyl-[acyl-carrier protein]:malonyl-CoA C-acyltransferase(decarboxylating, oxoacyl- and enoyl-reducing), EC 1.3.1.9
   H+ + NADH + (2E)-Hexenoyl-[acp] → NAD + Hexanoyl-ACP  (cytosol)
   Genes: contig_16_231438_232364
   KEGG R04955; MetaNetX MNXR109246

15. hexanoyl-[acyl-carrier protein]:malonyl-[acyl-carrier-protein] C-acyltransferase (decarboxylating), EC 2.3.1.179, 2.3.1.41
   H+ + Hexanoyl-ACP + Malonyl-acyl-carrierprotein- → CO2 + 3-oxooctanoyl-acp + ACP  (cytosol)
   Genes: contig_16_1865657_1864572
   KEGG R04957; MetaNetX MNXR109248

16. (3R)-3-Hydroxyoctanoyl-[acyl-carrier-protein]:NADP+ oxidoreductase, EC 1.1.1.100
   NADP + (R)-3-Hydroxyoctanoyl-[acyl-carrier protein] ⇌ H+ + NADPH + 3-oxooctanoyl-acp  (cytosol)
   Genes: contig_16_1866561_1865902
   KEGG R04536; MetaNetX MNXR94953

17. Decanoyl-[acyl-carrier protein]:malonyl-CoA C-acyltransferase(decarboxylating, oxoacyl- and enoyl-reducing), EC 1.3.1.9
   H+ + NADH + (2E)-Decenoyl-[acp] → NAD + Decanoyl-ACP  (cytosol)
   Genes: contig_16_231438_232364
   KEGG R04961; MetaNetX MNXR109252

18. Decanoyl-[acyl-carrier protein]:malonyl-[acyl-carrier-protein] C-acyltransferase (decarboxylating), EC 2.3.1.179, 2.3.1.41
   H+ + Decanoyl-ACP + Malonyl-acyl-carrierprotein- → CO2 + 3-oxododecanoyl-acp + ACP  (cytosol)
   Genes: contig_16_1865657_1864572
   KEGG R04963; MetaNetX MNXR109254

19. (3R)-3-Hydroxydodecanoyl-[acyl-carrier-protein]:NADP+ oxidoreductase, EC 1.1.1.100
   NADP + D-3-Hydroxydodecanoyl-[acp] ⇌ H+ + NADPH + 3-oxododecanoyl-acp  (cytosol)
   Genes: contig_16_1866561_1865902
   KEGG R04964; MetaNetX MNXR94942

20. Hexadecanoyl-[acyl-carrier protein]:malonyl-CoA C-acyltransferase(decarboxylating, oxoacyl- and enoyl-reducing), EC 1.3.1.9
   H+ + NADH + (2E)-Hexadecenoyl-[acp] → NAD + hexadecanoyl-acp  (cytosol)
   Genes: contig_16_231438_232364
   KEGG R04969; MetaNetX MNXR109258

21. (3R)-3-Hydroxybutanoyl-[acyl-carrier protein]:NADP+ oxidoreductase, EC 1.1.1.100
   NADP + (R)-3-Hydroxybutanoyl-[acyl-carrier protein] ⇌ H+ + NADPH + Acetoacetyl-ACP  (cytosol)
   Genes: contig_16_1866561_1865902
   KEGG R04533; MetaNetX MNXR94951

22. acyl-[acyl-carrier-protein]:NAD+ oxidoreductase, EC 1.3.1.9
   H+ + NADH + trans-2,3-Dehydroacyl-[acyl-carrier protein] → NAD + Acyl-[acyl-carrier protein]  (cytosol)
   Genes: contig_16_231438_232364
   KEGG R01403; MetaNetX MNXR106970

23. rxn07579, EC 1.3.1.9
   H+ + NADH + (2E)-Octadecenoyl-[acp] → NAD + Stearoyl-[acyl-carrier protein]  (cytosol)
   Genes: contig_16_231438_232364
   KEGG R07765; MetaNetX MNXR111353

24. 3-oxoacyl-[acyl-carrier-protein] synthase (n-C12:1), EC 2.3.1.179, 2.3.1.41
   H+ + Malonyl-acyl-carrierprotein- + cis-dec-3-enoyl-[acyl-carrier protein] → CO2 + ACP + 3-oxo-cis-dodec-5-enoyl-[acyl-carrier protein]  (cytosol)
   Genes: contig_16_1865657_1864572

25. 3-oxoacyl-[acyl-carrier-protein] reductase (n-C12:1), EC 1.1.1.100
   H+ + NADPH + 3-oxo-cis-dodec-5-enoyl-[acyl-carrier protein] ⇌ NADP + (R)-3-hydroxy-cis-dodec-5-enoyl-[acyl-carrier protein]  (cytosol)
   Genes: contig_16_1866561_1865902

26. enoyl-[acyl-carrier-protein] reductase (NADH) (n-C12:1), EC 1.3.1.9
   H+ + NADH + trans-3-cis-5-dodecenoyl-[acyl-carrier protein] ⇌ NAD + cis-dodec-5-enoyl-[acyl-carrier protein]  (cytosol)
   Genes: contig_16_231438_232364

27. 3-oxoacyl-[acyl-carrier-protein] synthase (n-C14:1), EC 2.3.1.179, 2.3.1.41
   H+ + Malonyl-acyl-carrierprotein- + cis-dodec-5-enoyl-[acyl-carrier protein] → CO2 + ACP + 3-oxo-cis-myristol-7-eoyl-[acyl-carrier protein]  (cytosol)
   Genes: contig_16_1865657_1864572

28. 3-oxoacyl-[acyl-carrier-protein] reductase (n-C14:1), EC 1.1.1.100
   H+ + NADPH + 3-oxo-cis-myristol-7-eoyl-[acyl-carrier protein] ⇌ NADP + (R)-3-hydroxy-cis-myristol-7-eoyl-[acyl-carrier protein]  (cytosol)
   Genes: contig_16_1866561_1865902

29. enoyl-[acyl-carrier-protein] reductase (NADH) (n-C14:1), EC 1.3.1.9
   H+ + NADH + trans-3-cis-7-myristoleoyl-[acyl-carrier protein] ⇌ NAD + Tetradecenoyl-ACP  (cytosol)
   Genes: contig_16_231438_232364

30. 3-oxoacyl-[acyl-carrier-protein] synthase (n-C16:1), EC 2.3.1.179, 2.3.1.41
   H+ + Malonyl-acyl-carrierprotein- + Tetradecenoyl-ACP → CO2 + ACP + 3-oxo-cis-palm-9-eoyl-[acyl-carrier protein]  (cytosol)
   Genes: contig_16_1865657_1864572

31. 3-oxoacyl-[acyl-carrier-protein] reductase (n-C16:1), EC 1.1.1.100
   H+ + NADPH + 3-oxo-cis-palm-9-eoyl-[acyl-carrier protein] ⇌ NADP + (R)-3-hydroxy-cis-palm-9-eoyl-[acyl-carrier protein]  (cytosol)
   Genes: contig_16_1866561_1865902

32. trans hexadecenoyl-[acp] reductase, EC 1.3.1.9
   H+ + NADH + (2E)-Hexadecenoyl-[acp] → NAD + Palmitoyl-ACP  (cytosol)
   Genes: contig_16_231438_232364

33. 3-oxoacyl-[acyl-carrier-protein] synthase (n-C18:0), EC 2.3.1.179, 2.3.1.41
   H+ + Malonyl-acyl-carrierprotein- + Palmitoyl-ACP → CO2 + ACP + 3-Oxooctadecanoyl-[acyl-carrier protein]  (cytosol)
   Genes: contig_16_1865657_1864572

34. 3-oxoacyl-[acyl-carrier-protein] reductase (n-C18:0), EC 1.1.1.100
   H+ + NADPH + 3-Oxooctadecanoyl-[acyl-carrier protein] ⇌ NADP + R-3-Hydroxyoctadecanoyl-acyl-carrierprotein-  (cytosol)
   Genes: contig_16_1866561_1865902

35. enoyl-[acyl-carrier-protein] reductase (NADH) (n-C16:1), EC 1.3.1.9
   H+ + NADH + trans-3-cis-9-palmitoleoyl-[acyl-carrier protein] ⇌ NAD + Hexadecenoyl-ACP  (cytosol)
   Genes: contig_16_231438_232364

36. 3-oxoacyl-[acyl-carrier-protein] synthase (n-C18:1), EC 2.3.1.179, 2.3.1.41
   H+ + Malonyl-acyl-carrierprotein- + Hexadecenoyl-ACP → CO2 + ACP + 3-oxo-cis-vacc-11-enoyl-[acyl-carrier protein]  (cytosol)
   Genes: contig_16_1865657_1864572

37. 3-oxoacyl-[acyl-carrier-protein] reductase (n-C18:1), EC 1.1.1.100
   H+ + NADPH + 3-oxo-cis-vacc-11-enoyl-[acyl-carrier protein] ⇌ NADP + (R)-3-hydroxy-cis-vacc-11-enoyl-[acyl-carrier protein]  (cytosol)
   Genes: contig_16_1866561_1865902

38. enoyl-[acyl-carrier-protein] reductase (NADH) (n-C18:1), EC 1.3.1.9
   H+ + NADH + trans-3-cis-11-vacceoyl-[acyl-carrier protein] ⇌ NAD + Octadecenoyl-ACP  (cytosol)
   Genes: contig_16_231438_232364

39. b-ketoacyl synthetase (Iso-C14:0), EC 2.3.1.179, 2.3.1.41
   12 H+ + 8 NADPH + 4 Malonyl-acyl-carrierprotein- + Iso-C6:0 ACP → 4 CO2 + 8 NADP + 4 H2O + 4 ACP + Iso-C14:0 ACP  (cytosol)
   Genes: contig_16_1865657_1864572

40. b-ketoacyl synthetase (Iso-C15:0), EC 2.3.1.179, 2.3.1.41
   12 H+ + 8 NADPH + 4 Malonyl-acyl-carrierprotein- + Iso-C7:0 ACP → 4 CO2 + 8 NADP + 4 H2O + 4 ACP + iso-C15:0 ACP  (cytosol)
   Genes: contig_16_1865657_1864572

41. b-ketoacyl synthetase (C15:0), EC 2.3.1.179, 2.3.1.41
   15 H+ + 10 NADPH + 5 Malonyl-acyl-carrierprotein- + Fatty Acid (n-C5:0 ACP) → 5 CO2 + 10 NADP + 5 H2O + 5 ACP + pentadecanoyl-ACP (n-C15:0ACP)  (cytosol)
   Genes: contig_16_1865657_1864572

42. b-ketoacyl synthetase (Iso-C16:0), EC 2.3.1.179, 2.3.1.41
   15 H+ + 10 NADPH + 5 Malonyl-acyl-carrierprotein- + Iso-C6:0 ACP → 5 CO2 + 10 NADP + 5 H2O + 5 ACP + Iso-C16:0 ACP  (cytosol)
   Genes: contig_16_1865657_1864572

43. b-ketoacyl synthetase (C17:0), EC 2.3.1.179, 2.3.1.41
   18 H+ + 12 NADPH + 6 Malonyl-acyl-carrierprotein- + Fatty Acid (n-C5:0 ACP) → 6 CO2 + 12 NADP + 6 H2O + 6 ACP + heptadecanoyl-ACP (n-C17:0ACP)  (cytosol)
   Genes: contig_16_1865657_1864572

44. butanoyl-CoA:carbon-dioxide ligase (ADP-forming), EC 6.4.1.3
   4 H+ + ATP + Butyryl-CoA + H2CO3 → Phosphate + ADP + Ethylmalonyl-CoA  (cytosol)
   Genes: contig_16_1312653_1314062
   KEGG R08924; MetaNetX MNXR112415

45. MALONYL-ACPDECARBOX-RXN, EC 2.3.1.179, 2.3.1.41
   H+ + Malonyl-acyl-carrierprotein- → CO2 + Acetyl-ACP  (cytosol)
   Genes: contig_16_1865657_1864572

46. Acyl-[acyl-carrier-protein]:malonyl-[acyl-carrier-protein] C-acyltransferase (decarboxylating), EC 2.3.1.179, 2.3.1.41
   H+ + Malonyl-acyl-carrierprotein- + Acetyl-ACP → CO2 + Acetoacetyl-ACP + ACP  (cytosol)
   Genes: contig_16_1865657_1864572
   KEGG R04355; MetaNetX MNXR100912

Genes: contig_16_1312653_1314062, contig_16_231438_232364, contig_16_1866561_1865902, contig_16_1865657_1864572

Subsystem: mycolate biosynthesis